One subsystem of 2_Group2_ENRICHMENT (AuReMe/MeneVal), a genome-scale metabolic model of an organism or community that the file does not name: 4 reactions and 5 genes.
The model file names no subsystems; reactions are grouped by the subsystem or pathway that their identifiers have in BiGG, VMH, KEGG or MetaCyc, so a group may be only a fragment of its pathway.

1. xyloglucan XXLG oligosaccharide β-galactosidase
   H2O + XXLG xyloglucan oligosaccharide -> Galactose + XXXG xyloglucan oligosaccharide  (cytosol)
   Genes: (c3833) or (c0459) or (c3834)

2. xyloglucan XLXG oligosaccharide β-galactosidase
   H2O + XLXG xyloglucan oligosaccharide -> Galactose + XXXG xyloglucan oligosaccharide  (cytosol)
   Genes: (c3833) or (c0459) or (c3834)

3. xyloglucan XLLG oligosaccharide β-galactosidase
   2 H2O + XLLG xyloglucan oligosaccharide -> 2 Galactose + XXXG xyloglucan oligosaccharide  (cytosol)
   Genes: (c3833) or (c0459) or (c3834)

4. isoprimeverose alpha-xylosidase
   H2O + isoprimeverose -> α-D-xylopyranose + D-glucopyranose  (cytosol)
   Genes: c4489 and c4497

Genes: c3833, c0459, c3834, c4489, c4497

Subsystem: xyloglucan degradation II (exoglucanase)